uracil degradation I (reductive) in an organism or community that the file does not name
Subsystem of L_lactis_3A (DriesClose/Validation-PaRMMoSaHN), a genome-scale metabolic model of an organism or community that the file does not name. It holds 3 reactions and 1 gene.

1. 5,6-Dihydrouracil:NADP+ oxidoreductase (rxn00720_c0), EC 1.3.1.2
   NADP + Hydrouracil ⇌ H+ + NADPH + Uracil  (cytosol)
   Genes: EABAIN_06905
   KEGG R00978; MetaNetX MNXR97814

2. 5,6-Dihydrothymine:NADP+ oxidoreductase (rxn01028_c0), EC 1.3.1.2
   NADP + Dihydrothymine ⇌ H+ + NADPH + Thymine  (cytosol)
   Genes: EABAIN_06905
   MetaNetX MNXR97815

3. 5,6-dihydro-5-fluorouracil:NADP+ 5-oxidoreductase (rxn11754_c0), EC 1.3.1.2
   H+ + NADPH + 5-FU ⇌ NADP + 5-Fluorodihydrouracil  (cytosol)
   Genes: EABAIN_06905
   KEGG R08226; MetaNetX MNXR95070